Aminosugar metabolism in Helicobacter pylori GAM83T
Subsystem of AGORA2 Helicobacter pylori GAM83T, a genome-scale metabolic model of Helicobacter pylori GAM83T, version 2.01. It holds 8 reactions and 10 genes.
Reactions are grouped by the subsystem they have in other AGORA2 strains.

1. Phosphoacetylglucosamine Mutase, EC 5.4.2.3
   N-acetyl-D-glucosamine 6-phosphate(2-) <=> N-Acetyl-D-glucosamine 1-phosphate  (cytoplasm)
   Genes: HMPREF1428_RS02850 or WP_001966307.1

2. UDP-N-Acetylglucosamine Diphosphorylase, EC 2.7.7.23
   N-Acetyl-D-glucosamine 1-phosphate + H+ + UTP => Diphosphate + UDP-N-acetyl-alpha-D-glucosamine(2-)  (cytoplasm)
   Genes: 1159056.3.989_5_4.peg

3. UDP-N-Acetylglucosamine 4-Epimerase, EC 5.1.3.7
   UDP-N-acetyl-alpha-D-glucosamine(2-) <=> UDP-N-acetyl-D-galactosamine(2-)  (cytoplasm)
   Genes: HMPREF1428_RS04360

4. UDP-N-acetylglucosamine acyltransferase, EC 2.3.1.129
   (R)-3-Hydroxytetradecanoyl-[acyl-carrier protein] + UDP-N-acetyl-alpha-D-glucosamine(2-) <=> acyl carrier protein + UDP-3-O-(3-hydroxytetradecanoyl)-N-acetylglucosamine  (cytoplasm)
   Genes: WP_001965590.1 or HMPREF1428_RS07060

5. UDP-N-acetylglucosamine 1-carboxyvinyltransferase (EC 2.5.1.7)
   Phosphoenolpyruvate + UDP-N-acetyl-alpha-D-glucosamine(2-) <=> phosphate + UDP-N-acetyl-3-O-(1-carboxyvinyl)-D-glucosamine  (cytoplasm)
   Genes: HMPREF1428_RS08440 or WP_001965886.1

6. CMP Sialic Acid Synthase, EC 2.7.7.43
   N-acetylneuraminate + CTP => CMP-N-acetyl-beta-neuraminate(2-) + Diphosphate  (cytoplasm)
   Genes: HMPREF1428_RS07730

7. UDPglucosamine 4-epimerase
   UDP-glucosamine <=> UDP-galactosamine  (cytoplasm)
   Genes: HMPREF1428_RS04360

8. Glutamine-Fructose-6-Phosphate Transaminase, EC 2.6.1.16
   D-Fructose 6-phosphate + L-glutamine => D-Glucosamine 6-phosphate + L-glutamate  (cytoplasm)
   Genes: 1159056.3.253.peg